A KEGG organism pathway
Organism: Staphylococcus aureus 04-02981 (MRSA) (Prokaryotes > Bacteria > Bacilli > Staphylococcus)
Projected from a reference pathway through KEGG orthologs, so not all of it need apply to this organism.

[Reactions]
- Glutaryl-CoA => Crotonoyl-CoA. Glutaryl-CoA + Electron-transferring flavoprotein <=> Crotonoyl-CoA + Reduced electron-transferring flavoprotein + CO2 (R02488, EC 1.3.8.6). Catalysed by glutaryl-CoA dehydrogenase: SA2981_0233.
- Acetoacetyl-CoA => Acetyl-CoA. 2 Acetyl-CoA <=> CoA + Acetoacetyl-CoA (R00238, EC 2.3.1.9). Catalysed by acetyl-CoA C-acetyltransferase: 3-ketoacyl-CoA thiolase (SA2981_0352), vraB (SA2981_0553).
- [Dihydrolipoyllysine-residue succinyltransferase] S-glutaryldihydrolipoyllysine => Glutaryl-CoA. Glutaryl-CoA + Enzyme N6-(dihydrolipoyl)lysine <=> CoA + [Dihydrolipoyllysine-residue succinyltransferase] S-glutaryldihydrolipoyllysine (R02571, EC 2.3.1.61). Catalysed by 2-oxoglutarate dehydrogenase E2 component (dihydrolipoamide succinyltransferase): odhB (SA2981_1366).
- Enzyme N6-(dihydrolipoyl)lysine => Enzyme N6-(lipoyl)lysine. Enzyme N6-(dihydrolipoyl)lysine + NAD+ <=> Enzyme N6-(lipoyl)lysine + NADH + H+ (R07618, EC 1.8.1.4). Catalysed by dihydrolipoyl dehydrogenase: pdhD (SA2981_1053), SA2981_1477.
- D-Lysine <=> 6-Amino-2-oxohexanoate. D-Lysine + 2-Oxo acid <=> 6-Amino-2-oxohexanoate + D-Amino acid (R02851, EC 2.6.1.21). Catalysed by D-alanine transaminase: SA2981_1708.
- 4-Trimethylammoniobutanal => 4-Trimethylammoniobutanoate. 4-Trimethylammoniobutanal + NAD+ + H2O <=> 4-Trimethylammoniobutanoate + NADH + H+ (R03283, EC 1.2.1.3). Catalysed by aldehyde dehydrogenase (NAD+): aldA (SA2981_0168), SA2981_2062.

The pathway described above: Lysine degradation - Staphylococcus aureus 04-02981 (MRSA)
KEGG pathway suy00310
Class: Metabolism > Amino acid metabolism
